Path2Models BMID000000141436: Terpenoid backbone biosynthesis
Organism: Leuconostoc kimchii (strain IMSNU 11154 / KCTC 2386 / IH25)
13 reactions and 17 genes.
The model assigns no subsystems; reactions are grouped by the KEGG pathway of their KEGG reaction, so a group may be only a fragment of its pathway. Arrows are two-way because the pipeline did not curate directions.

1. acetyl-CoA:acetoacetyl-CoA C-acetyltransferase (thioester-hydrolysing, carboxymethyl-forming) (MNXR2982_i), EC 2.3.3.10, 4.1.3.5
   H(+) + CoA + (3S)-3-hydroxy-3-methylglutaryl-CoA(5-) <-> acetoacetyl-CoA(4-) + H2O + acetyl-CoA(4-)  (intracellular)
   Genes: LKI_01130

2. (R)-Mevalonate:NAD+ oxidoreductase (CoA-acetylating) (MNXR14942_i), EC 1.1.1.88
   2 H(+) + 2 NADH(2-) + (3S)-3-hydroxy-3-methylglutaryl-CoA(5-) <-> CoA + (R)-mevalonate + 2 NAD(+)  (intracellular)
   Genes: LKI_04880 or MetaCyc_GJOL_997_MONOMER

3. ATP:(R)-mevalonate 5-phosphotransferase (MNXR3507_i), EC 2.7.1.36
   H(+) + (R)-5-phosphonatomevalonate(3-) + ADP <-> ATP + (R)-mevalonate  (intracellular)
   Genes: LKI_01425 or MetaCyc_GJOL_285_MONOMER

4. (R)-Mevalonate:NADP+ oxidoreductase (CoA acylating) (MNXR2981_i), EC 1.1.1.34
   2 H(+) + (3S)-3-hydroxy-3-methylglutaryl-CoA(5-) + 2 NADPH <-> CoA + (R)-mevalonate + 2 NADP(+)  (intracellular)
   Genes: LKI_04880 or MetaCyc_GJOL_997_MONOMER

5. Isopentenyl-diphosphate delta3-delta2-isomerase (MNXR55657_i), EC 5.3.3.2
   Dimethylallyl diphosphate <-> Isopentenyl diphosphate  (intracellular)
   Genes: LKI_01550 or MetaCyc_GJOL_311_MONOMER

6. ATP:(R)-5-diphosphomevalonate carboxy-lyase (adding ATP; isopentenyl-diphosphate-forming) (MNXR55296_i), EC 4.1.1.33
   H(+) + CO(2) + ADP + Isopentenyl diphosphate + phosphate <-> ATP + (R)-Mevalonate-5-diphosphate  (intracellular)
   Genes: LKI_01540 or MetaCyc_GJOL_309_MONOMER

7. ATP:(R)-5-phosphomevalonate phosphotransferase (MNXR55839_i), EC 2.7.4.2
   (R)-Mevalonate-5-diphosphate + ADP <-> H(+) + ATP + (R)-5-phosphonatomevalonate(3-)  (intracellular)
   Genes: LKI_01545 or MetaCyc_GJOL_310_MONOMER

8. GPPSYN-RXN (MNXR55238_i), EC 2.5.1.1, 2.5.1.10, 2.5.1.29
   Dimethylallyl diphosphate + Isopentenyl diphosphate <-> Geranyl diphosphate + diphosphate(3-)  (intracellular)
   Genes: LKI_02615 or MetaCyc_GJOL_526_MONOMER

9. Geranyl-diphosphate:isopentenyl-diphosphate geranyltrans-transferase (MNXR55607_i), EC 2.5.1.1, 2.5.1.10, 2.5.1.29
   Geranyl diphosphate + Isopentenyl diphosphate <-> diphosphate(3-) + Farnesyl diphosphate  (intracellular)
   Genes: LKI_02615 or MetaCyc_GJOL_526_MONOMER

10. (2E,6E)-farnesyl-diphosphate:isopentenyl-diphosphate cistransferase (adding 8 isopentenyl units) (MNXR55990_i), EC 2.5.1.31
   Farnesyl diphosphate + 8 Isopentenyl diphosphate <-> 8 diphosphate(3-) + Undecaprenyl diphosphate  (intracellular)
   Genes: LKI_01505 or MetaCyc_GJOL_301_MONOMER

11. trans,trans-Farnesyl-diphosphate:isopentenyl-diphosphate farnesyltranstransferase (MNXR55435_i), EC 2.5.1.29
   Farnesyl diphosphate + Isopentenyl diphosphate <-> diphosphate(3-) + Geranylgeranyl diphosphate  (intracellular)
   Genes: LKI_02615

12. (2E,6E)-farnesyl-diphosphate:isopentenyl-diphosphate farnesyltranstransferase (adding 4 isopentenyl units) (MNXR57009_i), EC 2.5.1.30
   Farnesyl diphosphate + 4 Isopentenyl diphosphate <-> 4 diphosphate(3-) + all-trans-Heptaprenyl diphosphate  (intracellular)
   Genes: LKI_06655 or MetaCyc_GJOL_1392_MONOMER

13. 1-Deoxy-D-xylulose-5-phosphate pyruvate-lyase (carboxylating) (MNXR1819_i), EC 2.2.1.7
   H(+) + pyruvate + D-glyceraldehyde 3-phosphate <-> CO(2) + 1-deoxy-D-xylulose 5-phosphate(2-)  (intracellular)